Cardiolipin Biosynthesis CL(12:0/a-13:0/i-17:0/i-22:0) (SMP0266418)

Organism: Mus musculus
Category: Metabolite Pathway / Metabolic

Description:
Cardiolipin (CL) is an important component of the inner mitochondrial membrane where it constitutes about 20% of the total lipid composition. It is essential for the optimal function of numerous enzymes that are involved in mitochondrial energy metabolism (Wikipedia). Cardiolipin biosynthesis occurs mainly in the mitochondria, but there also exists an alternative synthesis route for CDP-diacylglycerol that takes place in the endoplasmic reticulum. This second route may supplement this pathway. All membrane-localized enzymes are coloured dark green in the image. First, dihydroxyacetone phosphate (or glycerone phosphate) from glycolysis is used by the cytosolic enzyme glycerol-3-phosphate dehydrogenase [NAD(+)] to synthesize sn-glycerol 3-phosphate. Second, the mitochondrial outer membrane enzyme glycerol-3-phosphate acyltransferase esterifies an acyl-group to the sn-1 position of sn-glycerol 3-phosphate to form 1-acyl-sn-glycerol 3-phosphate (lysophosphatidic acid or LPA). Third, the enzyme 1-acyl-sn-glycerol-3-phosphate acyltransferase converts LPA into phosphatidic acid (PA or 1,2-diacyl-sn-glycerol 3-phosphate) by esterifying an acyl-group to the sn-2 position of the glycerol backbone. PA is then transferred to the inner mitochondrial membrane to continue cardiolipin synthesis. Fourth, magnesium-dependent phosphatidate cytidylyltransferase catalyzes the conversion of PA into CDP-diacylglycerol. Fifth, CDP-diacylglycerol--glycerol-3-phosphate 3-phosphatidyltransferase synthesizes phosphatidylglycerophosphate (PGP). Sixth, phosphatidylglycerophosphatase and protein-tyrosine phosphatase dephosphorylates PGP to form phosphatidylglycerol (PG). Last, cardiolipin synthase catalyzes the synthesis of cardiolipin by transferring a phosphatidyl group from a second CDP-diacylglycerol to PG. It requires a divalent metal cation cofactor.

References:
PMID 3027100, PMID 3755721, PMID 3015943, PMID 1721057, PMID 16682971, PMID 16141072